One subsystem of Lactobacillus brevis strain EF (Tjmoutinho/Lactobacillus), a genome-scale metabolic model of Levilactobacillus brevis: 49 reactions and 34 genes.
The model file names no subsystems; reactions are grouped by the subsystem or pathway that their identifiers have in BiGG, VMH, KEGG or MetaCyc, so a group may be only a fragment of its pathway.

1. ATP:CMP phosphotransferase, EC 2.7.4.14, 2.7.4.25
   ATP + CMP + H+ <=> ADP + CDP  (cytosol)
   Genes: 1580__SBML_DOTpSBML_DOT__peg_._1672

2. 2'-Deoxycytidine diphosphate:oxidized-thioredoxin 2'-oxidoreductase, EC 1.17.4.1
   CDP + trdrd => H2O + dCDP + trdox  (cytosol)
   Genes: 1580__SBML_DOTpSBML_DOT__peg_._2384 and 1580__SBML_DOTpSBML_DOT__peg_._2385 and 1580__SBML_DOTpSBML_DOT__peg_._2928

3. ATP:dCDP phosphotransferase, EC 2.7.4.6
   ATP + dCDP <=> ADP + dCTP  (cytosol)
   Genes: 1580__SBML_DOTpSBML_DOT__peg_._1568

4. dCTP aminohydrolase (dUMP-forming), EC 3.5.4.30
   2 H2O + dCTP <=> PPi + NH3 + H+ + dUMP  (cytosol)
   Genes: 1580__SBML_DOTpSBML_DOT__peg_._2723

5. ATP:deoxyuridine 5'-phosphotransferase, EC 2.7.1.21
   ATP + Deoxyuridine <=> ADP + H+ + dUMP  (cytosol)
   Genes: 1580__SBML_DOTpSBML_DOT__peg_._2208

6. ATP:dUMP phosphotransferase, EC 2.7.4.4, 2.7.4.9
   ATP + H+ + dUMP <=> ADP + dUDP  (cytosol)
   Genes: 1580__SBML_DOTpSBML_DOT__peg_._1893

7. ATP:dUDP phosphotransferase, EC 2.7.4.6
   ATP + dUDP <=> ADP + dUTP  (cytosol)
   Genes: 1580__SBML_DOTpSBML_DOT__peg_._1568

8. dUTP nucleotidohydrolase, EC 3.6.1.19, 3.6.1.23
   H2O + dUTP => PPi + 2 H+ + dUMP  (cytosol)
   Genes: 1580__SBML_DOTpSBML_DOT__peg_._2408

9. 2'-Deoxyuridine 5'-monophosphate phosphohydrolase, EC 3.1.3.5
   H2O + dUMP => Phosphate + Deoxyuridine  (cytosol)
   Genes: 1580__SBML_DOTpSBML_DOT__peg_._48

10. deoxyuridine:orthophosphate 2-deoxy-D-ribosyltransferase, EC 2.4.2.1, 2.4.2.23, 2.4.2.3
   Phosphate + Deoxyuridine <=> Uracil + deoxyribose-1-phosphate  (cytosol)
   Genes: 1580__SBML_DOTpSBML_DOT__peg_._978 or 1580__SBML_DOTpSBML_DOT__peg_._980

11. uracil hydro-lyase (adding D-ribose 5-phosphate;pseudouridine-5'-phosphate-forming), EC 3.2.-.-, 4.2.1.70
   Uracil + ribose-5-phosphate => H2O + Pseudouridine 5'-phosphate  (cytosol)
   Genes: (1580__SBML_DOTpSBML_DOT__peg_._1667 or 1580__SBML_DOTpSBML_DOT__peg_._1983) and 1580__SBML_DOTpSBML_DOT__peg_._1751

12. UMP:diphosphate phospho-alpha-D-ribosyltransferase, EC 2.4.2.9
   Uracil + PRPP => PPi + H+ + UMP  (cytosol)
   Genes: 1580__SBML_DOTpSBML_DOT__peg_._1750 and 1580__SBML_DOTpSBML_DOT__peg_._2203

13. Uridine 5'-monophosphate phosphohydrolase, EC 3.1.3.5
   H2O + UMP => Phosphate + Uridine  (cytosol)
   Genes: 1580__SBML_DOTpSBML_DOT__peg_._48

14. Uridine:phosphate alpha-D-ribosyltransferase, EC 2.4.2.2, 2.4.2.3
   Phosphate + Uridine <=> Uracil + Ribose 1-phosphate  (cytosol)
   Genes: 1580__SBML_DOTpSBML_DOT__peg_._980

15. Cytidine:orthophosphate alpha-D-ribosyltransferase, EC 2.4.2.2
   Phosphate + Cytidine <=> Cytosine + Ribose 1-phosphate  (cytosol)
   Genes: 1580__SBML_DOTpSBML_DOT__peg_._980

16. Cytosine aminohydrolase, EC 3.5.4.1
   H2O + H+ + Cytosine => NH3 + Uracil  (cytosol)
   Genes: 1580__SBML_DOTpSBML_DOT__peg_._621

17. GTP:uridine 5'-phosphotransferase, EC 2.7.1.48
   GTP + Uridine <=> GDP + H+ + UMP  (cytosol)
   Genes: 1580__SBML_DOTpSBML_DOT__peg_._1932

18. ATP:UMP phosphotransferase, EC 2.7.4.14, 2.7.4.22, 2.7.4.4
   ATP + H+ + UMP <=> ADP + UDP  (cytosol)
   Genes: 1580__SBML_DOTpSBML_DOT__peg_._892 or 1580__SBML_DOTpSBML_DOT__peg_._1893

19. ATP:uridine 5'-phosphotransferase, EC 2.7.1.48
   ATP + Uridine <=> ADP + H+ + UMP  (cytosol)
   Genes: 1580__SBML_DOTpSBML_DOT__peg_._1932

20. ITP:uridine 5'-phosphotransferase, EC 2.7.1.48
   ITP + Uridine <=> H+ + IDP + UMP  (cytosol)
   Genes: 1580__SBML_DOTpSBML_DOT__peg_._1932

21. ITP:cytidine 5'-phosphotransferase, EC 2.7.1.48
   ITP + Cytidine <=> CMP + H+ + IDP  (cytosol)
   Genes: 1580__SBML_DOTpSBML_DOT__peg_._1672

22. 5,10-Methylenetetrahydrofolate:dUMP C-methyltransferase, EC 2.1.1.45
   5-10-Methylenetetrahydrofolate + dUMP => dTMP + Dihydrofolate  (cytosol)
   Genes: 1580__SBML_DOTpSBML_DOT__peg_._1681

23. Thymidylate 5'-phosphohydrolase, EC 3.1.3.35, 3.1.3.5
   H2O + dTMP => Phosphate + Thymidine  (cytosol)
   Genes: 1580__SBML_DOTpSBML_DOT__peg_._48

24. ATP:thymidine 5'-phosphotransferase, EC 2.7.1.21
   ATP + Thymidine <=> ADP + H+ + dTMP  (cytosol)
   Genes: 1580__SBML_DOTpSBML_DOT__peg_._2208

25. ATP:dTMP phosphotransferase, EC 2.7.4.12, 2.7.4.13, 2.7.4.9
   ATP + H+ + dTMP <=> ADP + dTDP  (cytosol)
   Genes: 1580__SBML_DOTpSBML_DOT__peg_._2376

26. ATP:dTDP phosphotransferase, EC 2.7.4.6
   ATP + dTDP <=> ADP + TTP  (cytosol)
   Genes: 1580__SBML_DOTpSBML_DOT__peg_._1568

27. ATP:dCMP phosphotransferase, EC 2.7.4.14, 2.7.4.25
   ATP + H+ + dCMP <=> ADP + dCDP  (cytosol)
   Genes: 1580__SBML_DOTpSBML_DOT__peg_._1672

28. NADPH:oxidized-thioredoxin oxidoreductase, EC 1.6.4.5, 1.8.1.9
   NADPH + H+ + trdox <=> NADP + trdrd  (cytosol)
   Genes: 1580__SBML_DOTpSBML_DOT__peg_._2336 or 1580__SBML_DOTpSBML_DOT__peg_._743

29. 2'-Deoxyuridine 5'-diphosphate:oxidized-thioredoxin 2'-oxidoreductase, EC 1.17.4.1
   UDP + trdrd => H2O + dUDP + trdox  (cytosol)
   Genes: 1580__SBML_DOTpSBML_DOT__peg_._2384 and 1580__SBML_DOTpSBML_DOT__peg_._2385 and 1580__SBML_DOTpSBML_DOT__peg_._2928

30. ATP:CDP phosphotransferase, EC 2.7.4.6
   ATP + CDP <=> ADP + CTP  (cytosol)
   Genes: 1580__SBML_DOTpSBML_DOT__peg_._1568

31. UTP:ammonia ligase(ADP-forming), EC 6.3.4.2
   ATP + NH3 + UTP <=> ADP + Phosphate + CTP + 2 H+  (cytosol)
   Genes: 1580__SBML_DOTpSBML_DOT__peg_._2498

32. 2'-Deoxycytidine 5'-monophosphate phosphohydrolase, EC 3.1.3.-, 3.1.3.5
   H2O + dCMP => Phosphate + Deoxycytidine  (cytosol)
   Genes: 1580__SBML_DOTpSBML_DOT__peg_._48

33. Deoxycytidine aminohydrolase, EC 3.5.4.14, 3.5.4.5
   H2O + H+ + Deoxycytidine => NH3 + Deoxyuridine  (cytosol)
   Genes: 1580__SBML_DOTpSBML_DOT__peg_._2723 or 1580__SBML_DOTpSBML_DOT__peg_._1903

34. dCMP aminohydrolase, EC 3.5.4.12
   H2O + H+ + dCMP => NH3 + dUMP  (cytosol)
   Genes: 1580__SBML_DOTpSBML_DOT__peg_._1226

35. Orotidine-5'-phosphate:diphosphate phospho-alpha-D-ribosyl-transferase, EC 2.4.2.10
   PRPP + Orotate => PPi + H+ + Orotidylic acid  (cytosol)
   Genes: 1580__SBML_DOTpSBML_DOT__peg_._219

36. orotidine-5'-phosphate carboxy-lyase (UMP-forming), EC 4.1.1.23
   H+ + Orotidylic acid => CO2 + UMP  (cytosol)
   Genes: 1580__SBML_DOTpSBML_DOT__peg_._218

37. 2',3'-Cyclic CMP 3'-nucleotidohydrolase, EC 3.1.4.16
   H2O + 2',3'-Cyclic CMP => H+ + 3'-CMP  (cytosol)
   Genes: 1580__SBML_DOTpSBML_DOT__peg_._327

38. Cytidine-5'-monophosphate phosphohydrolase, EC 3.1.3.5, 3.1.3.91
   H2O + CMP => Phosphate + Cytidine  (cytosol)
   Genes: 1580__SBML_DOTpSBML_DOT__peg_._48

39. GTP:cytidine 5'-phosphotransferase, EC 2.7.1.-, 2.7.1.48
   GTP + Cytidine <=> GDP + CMP + H+  (cytosol)
   Genes: 1580__SBML_DOTpSBML_DOT__peg_._1932

40. ATP:cytidine 5'-phosphotransferase, EC 2.7.1.-, 2.7.1.213, 2.7.1.48
   ATP + Cytidine <=> ADP + CMP + H+  (cytosol)
   Genes: 1580__SBML_DOTpSBML_DOT__peg_._1932

41. UTP:cytidine 5'-phosphotransferase, EC 2.7.1.48
   UTP + Cytidine <=> UDP + CMP + H+  (cytosol)
   Genes: 1580__SBML_DOTpSBML_DOT__peg_._1932

42. Cytidine aminohydrolase, EC 3.5.4.5
   H2O + H+ + Cytidine => NH3 + Uridine  (cytosol)
   Genes: 1580__SBML_DOTpSBML_DOT__peg_._2723 or 1580__SBML_DOTpSBML_DOT__peg_._1903

43. 2',3'-Cyclic UMP 3'-nucleotidohydrolase, EC 3.1.4.16
   H2O + 2',3'-Cyclic UMP => H+ + 3'-UMP  (cytosol)
   Genes: 1580__SBML_DOTpSBML_DOT__peg_._327

44. 5-Methylcytosine aminohydrolase, EC 3.5.4.1
   H2O + H+ + 5-Methylcytosine => NH3 + Thymine  (cytosol)
   Genes: 1580__SBML_DOTpSBML_DOT__peg_._621

45. P1,P4-bis(5'-uridyl)-tetraphosphate uridylohydrolase, EC 3.6.1.17
   H2O + UppppU => UTP + H+ + UMP  (cytosol)
   Genes: 1580__SBML_DOTpSBML_DOT__peg_._1765

46. UTP:L-glutamine amido-ligase (ADP-forming), EC 6.3.4.2
   H2O + ATP + L-Glutamine + UTP => ADP + Phosphate + L-Glutamate + CTP + 2 H+  (cytosol)
   Genes: 1580__SBML_DOTpSBML_DOT__peg_._2498

47. ATP:UDP phosphotransferase, EC 2.7.4.6
   ATP + UDP <=> ADP + UTP  (cytosol)
   Genes: 1580__SBML_DOTpSBML_DOT__peg_._1568

48. hydrogen-carbonate:L-glutamine amido-ligase (ADP-forming, carbamate-phosphorylating), EC 6.3.5.5
   H2O + 2 ATP + L-Glutamine + H2CO3 => 2 ADP + Phosphate + L-Glutamate + 2 H+ + Carbamoylphosphate  (cytosol)
   Genes: 1580__SBML_DOTpSBML_DOT__peg_._1748 and 1580__SBML_DOTpSBML_DOT__peg_._1749

49. Carbamoyl-phosphate:L-aspartate carbamoyltransferase, EC 2.1.3.2
   L-Aspartate + Carbamoylphosphate => Phosphate + H+ + N-Carbamoyl-L-aspartate  (cytosol)
   Genes: 1580__SBML_DOTpSBML_DOT__peg_._238

Subsystem: Pyrimidine metabolism